Lactobacillus reuteri strain 484_39 (Tjmoutinho/Lactobacillus): Porphyrin and chlorophyll metabolism
Organism: Limosilactobacillus reuteri
15 reactions and 3 genes.
The model file names no subsystems; reactions are grouped by the subsystem or pathway that their identifiers have in BiGG, VMH, KEGG or MetaCyc, so a group may be only a fragment of its pathway.

reaction | equation | compartment | EC | gene rule | PMID
L-Glutamate:tRNA(Glu) ligase (AMP-forming) | ATP + L-Glutamate + tRNA-Glu => PPi + AMP + H+ + L-Glutamyl-tRNA-Glu | cytosol | 6.1.1.17, 6.1.1.24 | 1598_._178_._peg_._1930 | -
protoheme ferro-lyase (protoporphyrin-forming) | Protoporphyrin + Fe2+ <=> Heme + 2 H+ | cytosol | 4.99.1.1 | 1598_._178_._peg_._785 | -
Protoporphyrinogen-IX:oxygen oxidoreductase | 6 H2O + 2 Protoporphyrin => 3 O2 + 2 ProtoporphyrinogenIX | cytosol | 1.3.3.4 | - | -
Coproporphyrinogen:oxygen oxidoreductase(decarboxylating) | 2 H2O + 2 CO2 + ProtoporphyrinogenIX => O2 + 2 H+ + CoproporphyrinogenIII | cytosol | 1.3.3.3 | - | -
Uroporphyrinogen-III carboxy-lyase | 4 CO2 + CoproporphyrinogenIII => 4 H+ + UroporphyrinogenIII | cytosol | 4.1.1.37 | - | -
S-Adenosyl-L-methionine:uroporphyrin-III C-methyltransferase | 2 S-Adenosyl-L-methionine + UroporphyrinogenIII => 2 S-Adenosyl-homocysteine + H+ + Precorrin 2 | cytosol | 2.1.1.107 | - | -
S-Adenosyl-L-methionine:uroporphyrin-III C-methyltransferase | NAD + Precorrin 2 => NADH + 2 H+ + Sirohydrochlorin | cytosol | 1.3.1.76 | - | -
S-Adenosyl-L-methionine:uroporphyrin-III C-methyltransferase | Sirohydrochlorin + Fe2+ => 2 H+ + Siroheme | cytosol | 4.99.1.4 | - | -
ATP:cobinamide Cobeta-adenosyltransferase | ATP + H+ + Cobinamide => Triphosphate + Adenosyl cobinamide | cytosol | 2.5.1.17 | - | -
Adenosyl cobinamide kinase | ATP + Adenosyl cobinamide <=> ADP + H+ + Adenosyl cobinamide phosphate | cytosol | 2.7.1.156 | 1598_._178_._peg_._2340 | -
rxn04413 | GTP + Adenosyl cobinamide <=> GDP + H+ + Adenosyl cobinamide phosphate | cytosol | 2.7.1.156 | 1598_._178_._peg_._2340 | -
Adenosyl cobinamide phosphate guanyltransferase | GTP + Adenosyl cobinamide phosphate => PPi + H+ + Adenosylcobinamide-GDP | cytosol | 2.7.7.62 | - | -
Adenosylcobalamin 5'-phosphate synthase | alpha-Ribazole + Adenosylcobinamide-GDP => H+ + GMP + Calomide | cytosol | 2.7.8.26 | - | -
Nicotinate-nucleotide:dimethylbenzimidazole phospho-D-ribosyltransferase | Nicotinate ribonucleotide + Dimethylbenzimidazole => H+ + Niacin + alpha-Ribazole 5'-phosphate | cytosol | 2.4.2.21 | - | -
alpha-ribazole 5-phosphate phosphatase | H2O + alpha-Ribazole 5'-phosphate => Phosphate + alpha-Ribazole | cytosol | 3.1.3.73 | - | -

Genes: 1598_._178_._peg_._1930, 1598_._178_._peg_._2340, 1598_._178_._peg_._785